1496.2747.PATRIC.KEGGprot.bhi (csbl/cdifficile_diet_interactions): Methane metabolism
Organism: an organism or community that the file does not name
15 reactions and 30 genes.
The model file names no subsystems; reactions are grouped by the subsystem or pathway that their identifiers have in BiGG, VMH, KEGG or MetaCyc, so a group may be only a fragment of its pathway.
Gene identifiers with a prefix, such as mhaz:BHR79_08975, appear to be sequence matches in KEGG and can belong to other species.

1. Coenzyme B:coenzyme M:methanophenazine oxidoreductase, EC 1.8.98.1
   CoM-S-S-CoB + Dihydromethanophenazine ⇌ HTP + Methanophenazine + CoM  (cytosol)
   Genes: mhaz:BHR79_08975

2. dimethylamine:5-hydroxybenzimidazolylcobamide Co-methyltransferase, EC 2.1.1.249
   (CH3)2NH + CoM ⇌ Methyl CoM + Methanamine  (cytosol)
   Genes: psor:RSJ16_09065

3. Methylamine:L-glutamate N-methyltransferase, EC 2.1.1.21
   Methanamine + L-Glutamate ⇌ N-Methyl-L-glutamate + NH3  (cytosol)
   Genes: pdc:CDIF630_00947

4. D-Arabino-Hex-3-Ulose-6-Phosphate Isomerase, EC 5.3.1.27
   D-arabino-6-Phospho-hex-3-ulose ⇌ D-fructose-6-phosphate  (cytosol)
   Genes: mfv:Mfer_1158 or ast:Asulf_00165

5. Phosphofructokinase, EC 2.7.1.11
   ATP + D-fructose-6-phosphate ⇌ D-fructose-1,6-bisphosphate + ADP + H+  (cytosol)
   Genes: cdf:CD630_33950 or pdc:CDIF630_03359 or cdf:CD630_31100

6. Fructose-1,6-Bisphosphatase, Putative / D-Fructose-1,6-Bisphosphate 1-Phosphohydrolase, Putative / Fbpase, Putative, EC 3.1.3.11
   H2O + D-fructose-1,6-bisphosphate ⇌ Phosphate + D-fructose-6-phosphate  (cytosol)
   Genes: cdf:CD630_11910

7. Fructose-Bisphosphate Aldolase, Putative, EC 4.1.2.13
   Glycerone-phosphate + Glyceraldehyde3-phosphate ⇌ D-fructose-1,6-bisphosphate  (cytosol)
   Genes: cdf:CD630_04030 or cdf:CD630_31350

8. carbon-monoxide,water:ferredoxin oxidoreductase, EC 1.2.7.4
   CO2 + 3 H+ + Reducedferredoxin ⇌ CO + H2O + Oxidizedferredoxin  (cytosol)
   Genes: cdf:CD630_07160 or cdf:CD630_01740 or cdf:CD630_01750 or tfr:BR63_06570 or dhy:DESAM_22496

9. Carbon Monoxide Dehydrogenase/Acetyl-Coa Synthase (Codh/Acs), EC 1.2.7.4, 1.2.99.2, 2.1.1.-
   5-Methyl-H4MPT + CoA + CO → Acetyl-CoA + H+ + H4MPT  (cytosol)
   Genes: cdf:CD630_07260 or cdf:CD630_07250

10. 5,10-methylenetetrahydromethanopterin:glycine hydroxymethyltransferase, EC 2.1.2.-, 2.1.2.1
   H4MPT + L-Serine ⇌ 5,10-Methylenetetrahydromethanopterin + H2O + Glycine  (cytosol)
   Genes: cdf:CD630_27260 or cdf:CD630_28340 or fnc:HMPREF0946_01282

11. rxn07849, EC 1.2.99.5
   Formylmethanofuran + H2O ⇌ Methanofuran + Formate  (cytosol)
   Genes: dfl:DFE_1350 or pdc:CDIF630_00293 or dth:DICTH_1969

12. Formate dehydrogenase (NADP+), EC 1.17.1.10, 1.2.1.43
   NADP + Formate → NADPH + CO2  (cytosol)
   Genes: chy:CHY_0733 or psel:GM415_12865

13. (2S)-Lactyl-2-Diphospho-5'-Guanosine:7,8-Didemethyl-8-Hydroxy-5-Deazariboflavin Lactylphosphotransferase, EC 2.7.8.28
   7,8-didemethyl-8-hydroxy-5-deazariboflavin + lactyl-(2)-diphospho-(5')-guanosine → 10-[(2S,3S,4R)-5-{[(1S)-1-carboxylatoethyl phosphonato]oxy}-2,3,4-trihydroxypentyl]-8-hydroxy- 2,4-dioxo-2H,3H,4H,10H-pyrimido[4,5-b]quinolin-3-ide + H+ + GMP  (cytosol)
   Genes: mfv:Mfer_0319

14. L-glutamate:coenzyme F420-0 ligase (GDP-forming), EC 6.3.2.31
   L-Glutamate + GTP + 10-[(2S,3S,4R)-5-{[(1S)-1-carboxylatoethyl phosphonato]oxy}-2,3,4-trihydroxypentyl]-8-hydroxy- 2,4-dioxo-2H,3H,4H,10H-pyrimido[4,5-b]quinolin-3-ide → Coenzyme F420-1 + Phosphate + GDP + H+  (cytosol)
   Genes: rxy:Rxyl_0973 or kbs:EPA93_18905 or mst:Msp_1402

15. L-glutamate:coenzyme F420-1 ligase (GDP-forming), EC 6.3.2.34
   Coenzyme F420-1 + L-Glutamate + GTP → Coenzyme F420 + Phosphate + GDP + H+  (cytosol)
   Genes: rxy:Rxyl_0973 or kbs:EPA93_18905 or mst:Msp_1402

Genes: mhaz:BHR79_08975, mfv:Mfer_1158, ast:Asulf_00165, chy:CHY_0733, psel:GM415_12865, cdf:CD630_07160, cdf:CD630_01740, cdf:CD630_01750, tfr:BR63_06570, dhy:DESAM_22496, cdf:CD630_27260, cdf:CD630_28340, fnc:HMPREF0946_01282, dfl:DFE_1350, pdc:CDIF630_00293, dth:DICTH_1969, cdf:CD630_33950, pdc:CDIF630_03359, cdf:CD630_31100, pdc:CDIF630_00947, cdf:CD630_11910, mfv:Mfer_0319, cdf:CD630_07260, cdf:CD630_07250, rxy:Rxyl_0973, kbs:EPA93_18905, mst:Msp_1402, psor:RSJ16_09065, cdf:CD630_04030, cdf:CD630_31350